AGORA 1.03 Enterobacter cancerogenus ATCC 35316: Vitamin B2 metabolism
Organism: Enterobacter cancerogenus ATCC 35316
14 reactions and 13 genes.

reaction | equation | compartment | EC | gene rule | PMID
DB4PS: 3,4-Dihydroxy-2-butanone-4-phosphate synthase | D-ribulose 5-phosphate(2-) → 3,4-dihydroxy-2-butanone 4-phosphate + Formate + H+ | cytosol | 4.1.99.12 | 500639.8.peg.1528 and 500639.8.peg.3637 | -
RBFSa: riboflavin synthase | 4-(1-D-Ribitylamino)-5-aminouracil + 3,4-dihydroxy-2-butanone 4-phosphate → 6,7-Dimethyl-8-(1-D-ribityl)lumazine + 2 H2O + phosphate | cytosol | 2.5.1.78, 2.5.1.9 | 500639.8.peg.2876 | -
RBFSb: riboflavin synthase | 2 6,7-Dimethyl-8-(1-D-ribityl)lumazine → 4-(1-D-Ribitylamino)-5-aminouracil + Riboflavin | cytosol | 2.5.1.9 | 500639.8.peg.1096 | -
RBFK: Riboflavin Kinase | ATP + Riboflavin → ADP + FMN + H+ | cytosol | 2.7.1.26 | 500639.8.peg.503 | -
FMNAT: FMN Adenylyltransferase | ATP + FMN + H+ → FAD + Diphosphate | cytosol | 2.7.7.2 | 500639.8.peg.503 | -
FMNRx: FMN reductase | FMN + H+ + NADH → Reduced FMN + NAD+ | cytosol | 1.5.1.-, 1.5.1.36, 1.5.1.39 | 500639.8.peg.793 | -
FMNRx2: FMN reductase | FMN + H+ + NADPH → Reduced FMN + NADP+ | cytosol | 1.5.1.-, 1.5.1.38, 1.5.1.39 | 500639.8.peg.683 or 500639.8.peg.793 | -
FERO: Ferroxidase | 4 Fe2+ + 4 H+ + O2 → 4 Fe3+ + 2 H2O | cytosol | 1.16.3.1 | 500639.8.peg.2325 | -
GTPCII: GTP cyclohydrolase II | GTP + 3 H2O → 2,5-Diamino-6-hydroxy-4-(5-phosphoribosylamino)-pyrimidine + Formate + 2 H+ + Diphosphate | cytosol | - | 500639.8.peg.1528 | -
DHPPDA: diaminohydroxyphosphoribosylaminopyrimidine deaminase | 2,5-Diamino-6-hydroxy-4-(5-phosphoribosylamino)-pyrimidine + H2O + H+ → 5-Amino-6-(5-phosphoribosylamino)uracil + Ammonium | cytosol | - | 500639.8.peg.2875 | -
APRAUR: 5-amino-6-(5-phosphoribosylamino)uracil reductase | 5-Amino-6-(5-phosphoribosylamino)uracil + H+ + NADPH → 5-Amino-6-(5-phosphoribitylamino)uracil + NADP+ | cytosol | 1.1.1.193 | 500639.8.peg.2875 | -
PMDPHT: pyrimidine phosphatase | 5-Amino-6-(5-phosphoribitylamino)uracil + H2O → 4-(1-D-Ribitylamino)-5-aminouracil + phosphate | cytosol | 3.1.3.-, 3.1.3.104 | - | -
GTPDPK: GTP diphosphokinase | ATP + GTP → AMP + Guanosine 3-diphosphate 5-triphosphate + H+ | cytosol | 2.7.6.5 | 500639.8.peg.2661 or 500639.8.peg.3375 | -
NTD5_a: 5-Nucleotidase (dTMP) | H2O + NMN → phosphate + N-Ribosylnicotinamide | cytosol | 3.1.3.35, 3.1.3.5, 3.1.3.89 | 500639.8.peg.2452 or 500639.8.peg.2957 | -